Pathway: Vibrio cholerae infection - Aeromonas sp. 1805
KEGG pathway aerz05110
Organism: Aeromonas sp. 1805 (Prokaryotes > Bacteria > other Gammaproteobacteria > Aeromonas)
The steps and any description are KEGG's general ones. This genome's genes are matched to them by orthology.
Class: Human Diseases > Infectious disease: bacterial

Cholera toxin (CTX) is one of the main virulence factors of Vibrio cholerae. Once secreted, CTX B-chain (CTXB) binds to ganglioside GM1 on the surface of the host's cells. After binding takes place, the entire CTX complex is carried from plasma membrane (PM) to endoplasmic reticulum (ER). In the ER, the A-chain (CTXA) is recognized by protein disulfide isomerase (PDI), unfolded, and delivered to the membrane where the membrane-associated ER-oxidase, Ero1, oxidizes PDI to release the CTXA into the protein-conducting channel, Sec61. CTXA is then retro-translocated to the cytosol and induces water and electrolyte secretion by increasing cAMP levels via adenylate cyclase (AC) to exert toxicity. Other than CTX, Vibrio cholerae generates several toxins that are perilous to eukaryotic cells. Zonula occludens toxin (ZOT) causes tight junction disruption through protein kinase C-dependent actin polymerization. RTX toxin (RtxA) causes actin depolymerization by covalently cross-linking actin monomers into dimers, trimers, and higher multimers. Vibrio cholerae cytolysin (VCC) is an important pore-forming toxin. The assembly of VCC anion channels in cells cause vacuolization and lysis.

## Interactions and regulation (reference wiring, genes placed by orthology)
* Key: -> activation, -| inhibition, => induced expression, =| repressed expression, --- binding, -+- dissociation, ..> indirect effect, -/- lost interaction, ... state change.
* E5E96_15035 [hlyA] -> Cl- (phosphorylation)

## Genes
* E5E96_11610: hemagglutinin [K08604; EC 3.4.24.25]
* E5E96_15035: hemolysin [K10948]
* E5E96_18570: DUF2523 domain-containing protein [K10952]
* E5E96_18575: zona occludens toxin [K10954]
* gbpA (E5E96_10325): N-acetylglucosamine-binding protein A [K21712]
